Organism: Mus musculus
Category: Metabolic
Propagated by homology from PW042276

Description
A triglyceride (TG, triacylglycerol, TAG, or triacylglyceride) is an ester derived from glycerol and three fatty acids. Triglycerides are the main constituents of body fat in humans and other animals, as well as vegetable fat. They are also present in the blood to enable the bidirectional transference of adipose fat and blood glucose from the liver, and are a major component of human skin oils. (Wikipedia) De novo biosynthesis of triglycerides is also known as the phosphatidic acid pathway, and it is mainly associated with the liver and adipose tissue. All membrane-localized enzymes are coloured dark green in the image. First, dihydroxyacetone phosphate (or glycerone phosphate) from glycolysis is used by the cytosolic enzyme glycerol-3-phosphate dehydrogenase [NAD(+)] to synthesize sn-glycerol 3-phosphate. Second, the mitochondrial outer membrane enzyme glycerol-3-phosphate acyltransferase esterifies an acyl-group to the sn-1 position of sn-glycerol 3-phosphate to form 1-acyl-sn-glycerol 3-phosphate (lysophosphatidic acid or LPA). The next three steps are localized to the endoplasmic reticulum membrane. The enzyme 1-acyl-sn-glycerol-3-phosphate acyltransferase converts LPA into phosphatidic acid (1,2-diacyl-sn-glycerol 3-phosphate) by esterifying an acyl-group to the sn-2 position of the glycerol backbone. Next, magnesium-dependent phosphatidate phosphatase catalyzes the conversion of phosphatidic acid into diacylglycerol. Last, the enzyme diacylglycerol O-acyltransferase synthesizes triacylglycerol from diacylglycerol and a fatty acyl-CoA.

Reactions among these elements
1. Dihydroxyacetone phosphate + NADH => Glycerol 3-phosphate + NAD; enzyme: Glycerol-3-phosphate dehydrogenase [NAD(+)], cytoplasmic (Gpd1)
2. Isoheneicosanoyl-CoA + Glycerol 3-phosphate => Coenzyme A + LysoPA(i-21:0/0:0); enzyme: Glycerol-3-phosphate acyltransferase (Gpam)
3. LysoPA(i-21:0/0:0) + Isohexadecanoyl-CoA => Coenzyme A + PA(i-21:0/i-16:0); enzyme: 1-Acyl-sn-glycerol-3-phosphate acyltransferase (Agpat2)
4. PA(i-21:0/i-16:0) + Water => DG(i-21:0/i-16:0/0:0) + Phosphate; enzyme: Phosphatidate phosphatase (Lpin1)
5. DG(i-21:0/i-16:0/0:0) + Isoeicosanoyl-CoA => TG(i-21:0/i-16:0/i-20:0) + Coenzyme A; enzyme: Diacylglycerol O-acyltransferase

Proteins
Glycerol-3-phosphate dehydrogenase [NAD(+)], cytoplasmic (Gpd1, P13707)

Metabolites
Coenzyme A; DG(i-21:0/i-16:0/0:0); Dihydroxyacetone phosphate; Glycerol 3-phosphate; Hydrogen Ion; Isoeicosanoyl-CoA; Isoheneicosanoyl-CoA; Isohexadecanoyl-CoA; LysoPA(i-21:0/0:0); NAD; NADH; PA(i-21:0/i-16:0); Phosphate; TG(i-21:0/i-16:0/i-20:0); Water

Pathway: De Novo Triacylglycerol Biosynthesis TG(i-21:0/i-16:0/i-20:0) (PW150241)